AGORA2 Streptococcus macedonicus 679: Transport, extracellular
Organism: Streptococcus macedonicus 679
112 reactions and 86 genes.

- 1,2-Diacyl-sn-glycerol (dioctadecanoyl, n-C18:0) [extracellular space] → 1,2-Diacyl-sn-glycerol (dioctadecanoyl, n-C18:0) [cytosol]. 1,2 diacylglycerol transport (extracellular to cytoplasm, n-C18:0), no gene assigned.
- N-acetyl-D-glucosamine [extracellular space] + Phosphoenolpyruvate [cytosol] → N-acetyl-D-glucosamine 6-phosphate(2-) [cytosol] + Pyruvate [cytosol]. N-Acetyl-D-glucosamine transport via PEP:Pyr PTS (EC 2.7.1.69), encoded by SMA679_RS03505 and unknown genes.
- (R)-Acetoin [extracellular space] ⇌ (R)-Acetoin [cytosol]. R acetoin diffusion, no gene assigned.
- Acetate [extracellular space] ⇌ Acetate [cytosol]. acetate transporter, no gene assigned.
- L-alanyl-L-aspartate [extracellular space] + ATP [cytosol] + Water [cytosol] → ADP [cytosol] + L-alanyl-L-aspartate [cytosol] + proton [cytosol] + hydrogenphosphate [cytosol]. L-alanyl-L-aspartate transport via ABC system, encoded by SMA679_RS01885 or SMA679_RS01875 or SMA679_RS01880 or (SMA679_RS01865 or SMA679_RS06545 or SMA679_RS10015).
- L-alanyl-L-glutamine [extracellular space] + ATP [cytosol] + Water [cytosol] → ADP [cytosol] + L-alanyl-L-glutamine [cytosol] + proton [cytosol] + hydrogenphosphate [cytosol]. L-alanyl-L-glutamine transport via ABC system, encoded by SMA679_RS01885 or SMA679_RS01875 or SMA679_RS01880 or (SMA679_RS01865 or SMA679_RS06545 or SMA679_RS10015).
- L-alanyl-L-glutamate [extracellular space] + ATP [cytosol] + Water [cytosol] → ADP [cytosol] + L-alanyl-L-glutamate [cytosol] + proton [cytosol] + hydrogenphosphate [cytosol]. L-alanyl-L-glutamate transport via ABC system, encoded by SMA679_RS01885 or SMA679_RS01875 or SMA679_RS01880 or (SMA679_RS10015 or SMA679_RS06545 or SMA679_RS01865).
- L-alanylglycine [extracellular space] + ATP [cytosol] + Water [cytosol] → ADP [cytosol] + L-alanylglycine [cytosol] + proton [cytosol] + hydrogenphosphate [cytosol]. L-alanylglycine transport via ABC system, encoded by SMA679_RS01885 or SMA679_RS01875 or SMA679_RS01880 or (SMA679_RS10015 or SMA679_RS06545 or SMA679_RS01865).
- L-alanyl-L-histidine [extracellular space] + ATP [cytosol] + Water [cytosol] → ADP [cytosol] + L-alanyl-L-histidine [cytosol] + proton [cytosol] + hydrogenphosphate [cytosol]. L-alanyl-L-histidine transport via ABC system, encoded by SMA679_RS01885 or SMA679_RS01875 or SMA679_RS01880 or (SMA679_RS01865 or SMA679_RS06545 or SMA679_RS10015).
- L-alanyl-L-leucine [extracellular space] + ATP [cytosol] + Water [cytosol] → ADP [cytosol] + L-alanyl-L-leucine [cytosol] + proton [cytosol] + hydrogenphosphate [cytosol]. L-alanyl-L-leucine transport via ABC system, encoded by SMA679_RS01885 or SMA679_RS01875 or SMA679_RS01880 or (SMA679_RS06545 or SMA679_RS01865 or SMA679_RS10015).
- L-alanyl-L-threonine [extracellular space] + ATP [cytosol] + Water [cytosol] → ADP [cytosol] + L-alanyl-L-threonine [cytosol] + proton [cytosol] + hydrogenphosphate [cytosol]. L-alanyl-L-threonine transport via ABC system, encoded by SMA679_RS01885 or SMA679_RS01875 or SMA679_RS01880 or (SMA679_RS01865 or SMA679_RS06545 or SMA679_RS10015).
- L-alanine [extracellular space] + proton [extracellular space] ⇌ L-alanine [cytosol] + proton [cytosol]. L-Alanine Reversible Transport via Proton Symport, no gene assigned.
- Arbutin [extracellular space] + Phosphoenolpyruvate [cytosol] → Arbutin 6-phosphate [cytosol] + Pyruvate [cytosol]. arbutin transport via PEP:Pyr PTS, encoded by unknown genes and SMA679_RS03505 and unknown genes.
- L-arabinose [extracellular space] + ATP [cytosol] + Water [cytosol] → ADP [cytosol] + L-arabinose [cytosol] + proton [cytosol] + hydrogenphosphate [cytosol]. L-arabinose transport via ABC system (EC 3.6.3.17), encoded by (SMA679_RS01370 and SMA679_RS01375 and SMA679_RS01380) or SMA679_RS01285.
- ATP [cytosol] + Biotin [extracellular space] + Water [cytosol] → ADP [cytosol] + Biotin [cytosol] + proton [cytosol] + hydrogenphosphate [cytosol]. Biotin transport via ABC system, encoded by SMA679_RS09775 or SMA679_RS07850.
- Benzamide [extracellular space] + proton [extracellular space] ⇌ Benzamide [cytosol] + proton [cytosol]. Benzamide transport via proton symport, no gene assigned.
- benzoate [cytosol] → benzoate [extracellular space]. beta-glucuronidase reaction product export Benzoate, no gene assigned.
- calcium(2+) [extracellular space] + proton [cytosol] → calcium(2+) [cytosol] + proton [extracellular space]. Calcium transport via proton antiport, irreversible, no gene assigned.
- ATP [cytosol] + Cadmium [cytosol] + Water [cytosol] → ADP [cytosol] + Cadmium [extracellular space] + proton [cytosol] + hydrogenphosphate [cytosol]. cadmium transport out via ABC system (EC 3.6.3.3, 3.6.3.46), encoded by SMA679_RS09945 or SMA679_RS10760 or SMA679_RS02160 or SMA679_RS03135 or SMA679_RS07810.
- ATP [cytosol] + L-cysteinylglycine [extracellular space] + Water [cytosol] → ADP [cytosol] + L-cysteinylglycine [cytosol] + proton [cytosol] + hydrogenphosphate [cytosol]. L-cysteinylglycine transport via ABC system, encoded by SMA679_RS01885 or SMA679_RS01875 or SMA679_RS01880 or (SMA679_RS10015 or SMA679_RS06545 or SMA679_RS01865).
- Carbon dioxide [extracellular space] ⇌ Carbon dioxide [cytosol]. CO2 Transporter via Diffusion, no gene assigned.
- Co2+ [cytosol] ⇌ Co2+ [extracellular space]. cobalt transport in/out via permease (no H+), encoded by SMA679_RS09105 or SMA679_RS09670.
- ATP [cytosol] + L-cysteine [extracellular space] + Water [cytosol] → ADP [cytosol] + L-cysteine [cytosol] + proton [cytosol] + hydrogenphosphate [cytosol]. L-cysteine transport via ABC system (EC 3.6.3.21), encoded by SMA679_RS08860 or SMA679_RS08870 or SMA679_RS02285.
- meso-2,6-Diaminoheptanedioate [extracellular space] + ATP [cytosol] + Water [cytosol] → meso-2,6-Diaminoheptanedioate [cytosol] + ADP [cytosol] + proton [cytosol] + hydrogenphosphate [cytosol]. M-diaminopimelic acid ABC transport, no gene assigned.
- ATP [cytosol] + Fe2+ [extracellular space] + Water [cytosol] → ADP [cytosol] + Fe2+ [cytosol] + proton [cytosol] + hydrogenphosphate [cytosol]. iron (II) transport via ABC system, encoded by SMA679_RS03025.
- ATP [cytosol] + Fe3+ [extracellular space] + Water [cytosol] → ADP [cytosol] + Fe3+ [cytosol] + proton [cytosol] + hydrogenphosphate [cytosol]. iron (III) transport via ABC system (EC 3.6.3.30), no gene assigned.
- ATP [cytosol] + Ferrichrome [extracellular space] + Water [cytosol] → ADP [cytosol] + Ferrichrome [cytosol] + proton [cytosol] + hydrogenphosphate [cytosol]. Ferrichrome transport via ABC module, encoded by SMA679_RS08500 and unknown genes.
- Folate [extracellular space] + proton [extracellular space] ⇌ Folate [cytosol] + proton [cytosol]. Folate Transport via Proton Symport, no gene assigned.
- Formate [extracellular space] ⇌ Formate [cytosol]. formate transport via diffusion, no gene assigned.
- D-Fructose [extracellular space] + Phosphoenolpyruvate [cytosol] → D-Fructose 1-phosphate [cytosol] + Pyruvate [cytosol]. D-fructose transport via PEP:Pyr PTS, encoded by unknown gene and SMA679_RS03505 and SMA679_RS06060 and SMA679_RS06060 and SMA679_RS06060.
- D-Fructose [extracellular space] ⇌ D-Fructose [cytosol]. Transport of D-Fructose via Uniport, no gene assigned.
- galactitol [extracellular space] + Phosphoenolpyruvate [cytosol] → Galactitol 1-phosphate [cytosol] + Pyruvate [cytosol]. Galactitol transport via PEP:Pyr PTS, encoded by unknown genes and SMA679_RS03505.
- ATP [cytosol] + D-Galactose [extracellular space] + Water [cytosol] → ADP [cytosol] + D-Galactose [cytosol] + proton [cytosol] + hydrogenphosphate [cytosol]. D-galactose transport via ABC system (EC 3.6.3.17), no gene assigned.
- D-Glucosamine [extracellular space] + Phosphoenolpyruvate [cytosol] → D-Glucosamine 6-phosphate [cytosol] + Pyruvate [cytosol]. D-glucosamine transport via PEP:Pyr PTS, encoded by unknown gene and SMA679_RS03505.
- ATP [cytosol] + D-glucose [extracellular space] + Water [cytosol] → ADP [cytosol] + D-glucose [cytosol] + proton [cytosol] + hydrogenphosphate [cytosol]. D-glucose transport via ABC system (EC 3.6.3.17), encoded by (SMA679_RS01380 and SMA679_RS01370 and SMA679_RS01375) or SMA679_RS01285.
- D-glucose [extracellular space] + Phosphoenolpyruvate [cytosol] → D-Glucose 6-phosphate [cytosol] + Pyruvate [cytosol]. D-glucose transport via PEP:Pyr PTS, encoded by unknown genes and SMA679_RS03505 and unknown genes or (SMA679_RS01180 and SMA679_RS01180).
- ATP [cytosol] + L-glutamine [extracellular space] + Water [cytosol] → ADP [cytosol] + L-glutamine [cytosol] + proton [cytosol] + hydrogenphosphate [cytosol]. L-glutamine transport via ABC system (EC 3.6.3.21), encoded by (SMA679_RS03015 or SMA679_RS06515) and (SMA679_RS05530 or SMA679_RS06510 or SMA679_RS05850) and SMA679_RS06510.
- ATP [cytosol] + L-glutamate [extracellular space] + Water [cytosol] → ADP [cytosol] + L-glutamate [cytosol] + proton [cytosol] + hydrogenphosphate [cytosol]. L-glutamate transport via ABC system (EC 3.6.3.21), encoded by SMA679_RS03925.
- ATP [cytosol] + Glycyl-L-asparagine [extracellular space] + Water [cytosol] → ADP [cytosol] + Glycyl-L-asparagine [cytosol] + proton [cytosol] + hydrogenphosphate [cytosol]. Glycyl-L-asparagine transport via ABC system, encoded by SMA679_RS01885 or SMA679_RS01875 or SMA679_RS01880 or (SMA679_RS06545 or SMA679_RS01865 or SMA679_RS10015).
- ATP [cytosol] + Glycyl-L-aspartate [extracellular space] + Water [cytosol] → ADP [cytosol] + Glycyl-L-aspartate [cytosol] + proton [cytosol] + hydrogenphosphate [cytosol]. Glycyl-L-aspartate transport via ABC system, encoded by SMA679_RS01885 or SMA679_RS01875 or SMA679_RS01880 or (SMA679_RS06545 or SMA679_RS01865 or SMA679_RS10015).
- ATP [cytosol] + glycine betaine [extracellular space] + Water [cytosol] → ADP [cytosol] + glycine betaine [cytosol] + proton [cytosol] + hydrogenphosphate [cytosol]. Glycine betaine transport via ABC system, encoded by SMA679_RS05930 or (SMA679_RS05935 or SMA679_RS05940 or SMA679_RS05925).
- ATP [cytosol] + Gly-Cys [extracellular space] + Water [cytosol] → ADP [cytosol] + Gly-Cys [cytosol] + proton [cytosol] + hydrogenphosphate [cytosol]. Gly-Cys ABC transporter, encoded by SMA679_RS01885 or SMA679_RS01875 or SMA679_RS01880 or (SMA679_RS10015 or SMA679_RS06545 or SMA679_RS01865).
- ATP [cytosol] + Glycyl-L-glutamine [extracellular space] + Water [cytosol] → ADP [cytosol] + Glycyl-L-glutamine [cytosol] + proton [cytosol] + hydrogenphosphate [cytosol]. Glycyl-L-glutamine transport via ABC system, encoded by SMA679_RS01885 or SMA679_RS01875 or SMA679_RS01880 or (SMA679_RS10015 or SMA679_RS06545 or SMA679_RS01865).
- ATP [cytosol] + Glycyl-L-glutamate [extracellular space] + Water [cytosol] → ADP [cytosol] + Glycyl-L-glutamate [cytosol] + proton [cytosol] + hydrogenphosphate [cytosol]. Glycyl-L-glutamate transport via ABC system, encoded by SMA679_RS01885 or SMA679_RS01875 or SMA679_RS01880 or (SMA679_RS10015 or SMA679_RS01865 or SMA679_RS06545).
- Glycylleucine [extracellular space] + proton [extracellular space] → Glycylleucine [cytosol] + proton [cytosol]. Transport of Glycylleucine by the Apical Pept1 Amino Acid Transporters, encoded by SMA679_RS01885 or SMA679_RS01875 or SMA679_RS01880 or (SMA679_RS10015 or SMA679_RS01865 or SMA679_RS06545).
- ATP [cytosol] + Glycyl-L-methionine [extracellular space] + Water [cytosol] → ADP [cytosol] + Glycyl-L-methionine [cytosol] + proton [cytosol] + hydrogenphosphate [cytosol]. Glycyl-L-methionine transport via ABC system, encoded by SMA679_RS01885 or SMA679_RS01875 or SMA679_RS01880 or (SMA679_RS06545 or SMA679_RS01865 or SMA679_RS10015).
- ATP [cytosol] + Glycylphenylalanine [extracellular space] + Water [cytosol] → ADP [cytosol] + Glycylphenylalanine [cytosol] + proton [cytosol] + hydrogenphosphate [cytosol]. Glycyl-L-phenylalanine transport via ABC system, encoded by SMA679_RS01885 or SMA679_RS01875 or SMA679_RS01880 or (SMA679_RS01865 or SMA679_RS06545 or SMA679_RS10015).
- ATP [cytosol] + Glycylproline [extracellular space] + Water [cytosol] → ADP [cytosol] + Glycylproline [cytosol] + proton [cytosol] + hydrogenphosphate [cytosol]. Glycyl-L-proline transport via ABC system, encoded by SMA679_RS01885 or SMA679_RS01875 or SMA679_RS01880 or (SMA679_RS10015 or SMA679_RS01865 or SMA679_RS06545).
- ATP [cytosol] + Glycyl-L-tyrosine [extracellular space] + Water [cytosol] → ADP [cytosol] + Glycyl-L-tyrosine [cytosol] + proton [cytosol] + hydrogenphosphate [cytosol]. Glycyl-L-tyrosine transport via ABC system, encoded by SMA679_RS01885 or SMA679_RS01875 or SMA679_RS01880 or (SMA679_RS10015 or SMA679_RS01865 or SMA679_RS06545).
- Water [extracellular space] ⇌ Water [cytosol]. H2O Transport via Diffusion, no gene assigned.
- ATP [cytosol] + Water [cytosol] + Protoheme [extracellular space] → ADP [cytosol] + proton [cytosol] + Protoheme [cytosol] + hydrogenphosphate [cytosol]. Heme transport via ABC system (EC 3.6.3.41), no gene assigned.
- ATP [cytosol] + Water [cytosol] + Hg2+ [cytosol] → ADP [cytosol] + proton [cytosol] + Hg2+ [extracellular space] + hydrogenphosphate [cytosol]. Mercury (Hg+2) ABC transporter, encoded by SMA679_RS07810 or SMA679_RS03135 or SMA679_RS10760 or SMA679_RS02160 or SMA679_RS09945.
- proton [extracellular space] + L-histidine [extracellular space] ⇌ proton [cytosol] + L-histidine [cytosol]. L-histidine reversible transport via proton symport, no gene assigned.
- ATP [cytosol] + Water [cytosol] + L-isoleucine [extracellular space] → ADP [cytosol] + proton [cytosol] + L-isoleucine [cytosol] + hydrogenphosphate [cytosol]. L-isoleucine transport via ABC system, encoded by SMA679_RS08410 or SMA679_RS08420 or SMA679_RS08415 or SMA679_RS08425.
- proton [extracellular space] + L-isoleucine [extracellular space] ⇌ proton [cytosol] + L-isoleucine [cytosol]. L-isoleucine reversible transport via proton symport, encoded by SMA679_RS06560 or SMA679_RS08825.
- Lactose [extracellular space] + Phosphoenolpyruvate [cytosol] → Lactose 6-phosphate [cytosol] + Pyruvate [cytosol]. Lactose transport via PEP:Pyr PTS (EC 2.8.3.1), encoded by (SMA679_RS05615 or SMA679_RS01335 or SMA679_RS01350) or (SMA679_RS01330 or SMA679_RS05620) or (SMA679_RS05615 or SMA679_RS01335 or SMA679_RS01350).
- ATP [cytosol] + Water [cytosol] + L-leucine [extracellular space] → ADP [cytosol] + proton [cytosol] + L-leucine [cytosol] + hydrogenphosphate [cytosol]. L-leucine transport via ABC system, encoded by SMA679_RS08410 or SMA679_RS08420 or SMA679_RS08415 or SMA679_RS08425 or SMA679_RS08430.
- proton [extracellular space] + L-leucine [extracellular space] ⇌ proton [cytosol] + L-leucine [cytosol]. L-leucine reversible transport via proton symport, encoded by SMA679_RS08825 or SMA679_RS06560.
- proton [extracellular space] + L-lactate [extracellular space] ⇌ proton [cytosol] + L-lactate [cytosol]. L-Lactate Reversible Transport via Proton Symport, no gene assigned.
- ATP [cytosol] + Water [cytosol] + Maltohexaose [extracellular space] → ADP [cytosol] + proton [cytosol] + Maltohexaose [cytosol] + hydrogenphosphate [cytosol]. maltohexaose transport via ABC system, encoded by SMA679_RS06490 or SMA679_RS06495 or SMA679_RS06485.
- ATP [cytosol] + Water [cytosol] + maltotriose [extracellular space] → ADP [cytosol] + proton [cytosol] + maltotriose [cytosol] + hydrogenphosphate [cytosol]. Maltotriose transport via ABC system (EC 3.6.3), encoded by unknown gene and SMA679_RS06485 and SMA679_RS06495 and SMA679_RS06490.
- ATP [cytosol] + Water [cytosol] + Maltose [extracellular space] → ADP [cytosol] + proton [cytosol] + Maltose [cytosol] + hydrogenphosphate [cytosol]. maltose transport via ABC system (EC 3.6.3.19), encoded by (SMA679_RS01370 and SMA679_RS01375 and SMA679_RS01380) or SMA679_RS01285 or (SMA679_RS06495 and SMA679_RS06485 and SMA679_RS06490).
- Maltose [extracellular space] + Phosphoenolpyruvate [cytosol] → Maltose 6-phosphate [cytosol] + Pyruvate [cytosol]. maltose transport via PEP:Pyr PTS, encoded by SMA679_RS03505 and unknown gene and SMA679_RS01180 and SMA679_RS01180.
- ATP [cytosol] + Water [cytosol] + mannotriose (beta-1,4) [extracellular space] → ADP [cytosol] + proton [cytosol] + mannotriose (beta-1,4) [cytosol] + hydrogenphosphate [cytosol]. mannotriose transport via ABC transporter, no gene assigned.
- ATP [cytosol] + Water [cytosol] + D-Mannose [extracellular space] → ADP [cytosol] + proton [cytosol] + D-Mannose [cytosol] + hydrogenphosphate [cytosol]. mannose transport via ABC transporter, no gene assigned.
- D-Mannose [extracellular space] + Phosphoenolpyruvate [cytosol] → D-Mannose 6-phosphate [cytosol] + Pyruvate [cytosol]. D-mannose transport via PEP:Pyr PTS, encoded by SMA679_RS02005 or (unknown gene and SMA679_RS02010 and SMA679_RS02015 and SMA679_RS02015 and SMA679_RS03505).
- ATP [cytosol] + Water [cytosol] + L-methionyl-L-alanine [extracellular space] → ADP [cytosol] + proton [cytosol] + L-methionyl-L-alanine [cytosol] + hydrogenphosphate [cytosol]. L-methionyl-L-alanine transport via ABC system, encoded by SMA679_RS01885 or SMA679_RS01875 or SMA679_RS01880 or (SMA679_RS01865 or SMA679_RS06545 or SMA679_RS10015).
- ATP [cytosol] + Water [cytosol] + D-Methionine [extracellular space] → ADP [cytosol] + proton [cytosol] + D-Methionine [cytosol] + hydrogenphosphate [cytosol]. D-methionine transport via ABC system, encoded by SMA679_RS08855 and unknown gene and SMA679_RS08840.
- ATP [cytosol] + Water [cytosol] + L-Methionine Sulfoxide [extracellular space] → ADP [cytosol] + proton [cytosol] + L-Methionine Sulfoxide [cytosol] + hydrogenphosphate [cytosol]. L-methionine S-oxide transport via ABC system, encoded by SMA679_RS08855 and unknown gene and SMA679_RS08840.
- ATP [cytosol] + Water [cytosol] + L-methionine-R-sulfoxide [extracellular space] → ADP [cytosol] + proton [cytosol] + L-methionine-R-sulfoxide [cytosol] + hydrogenphosphate [cytosol]. L-methionine R-oxide transport via ABC system, encoded by unknown gene and SMA679_RS08855 and SMA679_RS08840.
- ATP [cytosol] + Water [cytosol] + L-methionine [extracellular space] → ADP [cytosol] + proton [cytosol] + L-methionine [cytosol] + hydrogenphosphate [cytosol]. L-methionine transport via ABC system, encoded by unknown gene and SMA679_RS08855 and SMA679_RS08840.
- Menaquinone 7 [extracellular space] → Menaquinone 7 [cytosol]. Menaquinone secretion (menaquinone 7), no gene assigned.
- D-Mannitol [extracellular space] + Phosphoenolpyruvate [cytosol] → D-Mannitol 1-phosphate [cytosol] + Pyruvate [cytosol]. mannitol transport via PEP:Pyr PTS, encoded by unknown genes and SMA679_RS03505 and unknown genes.
- proton [extracellular space] + Mn2+ [extracellular space] → proton [cytosol] + Mn2+ [cytosol]. manganese transport in via proton symport, encoded by SMA679_RS02850 or SMA679_RS10860.
- proton [extracellular space] + Sodium [cytosol] ⇌ proton [cytosol] + Sodium [extracellular space]. Sodium Proton Antiporter (H:Na Is 1:1), encoded by SMA679_RS08555 or (SMA679_RS08555 and unknown gene).
- Ammonium [extracellular space] ⇌ Ammonium [cytosol]. Transport of Ammonium ion (EC 3.2.1.18), no gene assigned.
- O2 [extracellular space] → O2 [cytosol]. O2 transport in via diffusion, no gene assigned.
- ATP [cytosol] + Water [cytosol] + Lead [cytosol] → ADP [cytosol] + proton [cytosol] + Lead [extracellular space] + hydrogenphosphate [cytosol]. Lead (Pb+2) ABC transporter, encoded by SMA679_RS03135 or SMA679_RS07810 or SMA679_RS09945 or SMA679_RS02160 or SMA679_RS10760.
- proton [extracellular space] + L-phenylalanine [extracellular space] ⇌ proton [cytosol] + L-phenylalanine [cytosol]. L-phenylalanine reversible transport via proton symport, no gene assigned.
- ATP [cytosol] + Water [cytosol] + hydrogenphosphate [extracellular space] → ADP [cytosol] + proton [cytosol] + 2 hydrogenphosphate [cytosol]. phosphate transport via ABC system (EC 3.6.3.27), encoded by (SMA679_RS05225 or SMA679_RS09330) and (SMA679_RS05230 or SMA679_RS09335) and (SMA679_RS09325 or SMA679_RS05215 or SMA679_RS05220) and (SMA679_RS09340 or SMA679_RS05235).
- ATP [cytosol] + Water [cytosol] + (R)-Pantothenate [extracellular space] → ADP [cytosol] + proton [cytosol] + hydrogenphosphate [cytosol] + (R)-Pantothenate [cytosol]. Pantothenate transport via ECF transporter, no gene assigned.
- proton [extracellular space] + (R)-Pantothenate [extracellular space] ⇌ proton [cytosol] + (R)-Pantothenate [cytosol]. Pantothenate reversible transport via proton symport, no gene assigned.
- ATP [cytosol] + Water [cytosol] + L-proline [extracellular space] → ADP [cytosol] + proton [cytosol] + hydrogenphosphate [cytosol] + L-proline [cytosol]. L-proline transport via ABC system, encoded by SMA679_RS05930 or (SMA679_RS05940 or SMA679_RS05935 or SMA679_RS05925).
- ATP [cytosol] + Water [cytosol] + Putrescine [extracellular space] → ADP [cytosol] + proton [cytosol] + hydrogenphosphate [cytosol] + Putrescine [cytosol]. Putrescine-ABC transport (EC 3.6.3.31), encoded by unknown gene and SMA679_RS05475 and SMA679_RS05480 and unknown genes and SMA679_RS05485 and SMA679_RS05470.
- ATP [cytosol] + Water [cytosol] + Ubiquinone-8 [extracellular space] → ADP [cytosol] + proton [cytosol] + hydrogenphosphate [cytosol] + Ubiquinone-8 [cytosol]. Ubiquinone-8 uptake via ABC transporter, no gene assigned.
- ATP [cytosol] + Water [cytosol] + Raffinose [extracellular space] → ADP [cytosol] + proton [cytosol] + hydrogenphosphate [cytosol] + Raffinose [cytosol]. raffinose transport via ABC system (import), no gene assigned.
- proton [extracellular space] + Riboflavin [extracellular space] ⇌ proton [cytosol] + Riboflavin [cytosol]. riboflavin transport in via proton symport reversible, encoded by SMA679_RS08585.
- Phosphoenolpyruvate [cytosol] + Salicin [extracellular space] → Pyruvate [cytosol] + Salicin 6-phosphate [cytosol]. salicin transport via PEP:Pyr PTS, encoded by unknown genes and SMA679_RS03505 and unknown genes.
- Phosphoenolpyruvate [cytosol] + D-glucitol [extracellular space] → Pyruvate [cytosol] + D-Sorbitol 6-phosphate [cytosol]. D sorbitol transport via PEPPyr PTS, encoded by unknown gene and SMA679_RS03505 and unknown genes.
- proton [extracellular space] + L-serine [extracellular space] ⇌ proton [cytosol] + L-serine [cytosol]. L-serine reversible transport via proton symport, no gene assigned.
- ATP [cytosol] + Water [cytosol] + Siroheme [extracellular space] → ADP [cytosol] + proton [cytosol] + hydrogenphosphate [cytosol] + Siroheme [cytosol]. Siroheme transport via ABC system, no gene assigned.
- proton [extracellular space] + sulfate [extracellular space] ⇌ proton [cytosol] + sulfate [cytosol]. sulfate transport in via proton symport, no gene assigned.
- ATP [cytosol] + Water [cytosol] + Spermidine [extracellular space] → ADP [cytosol] + proton [cytosol] + hydrogenphosphate [cytosol] + Spermidine [cytosol]. spermidine transport via ABC system (EC 3.6.3.31), encoded by unknown gene and SMA679_RS05485 and unknown gene and SMA679_RS05470 and unknown gene and SMA679_RS05475 and SMA679_RS05480.
- ATP [cytosol] + Water [cytosol] + Stachyose [extracellular space] → ADP [cytosol] + proton [cytosol] + hydrogenphosphate [cytosol] + Stachyose [cytosol]. stachyose transport via ABC system (import), no gene assigned.
- proton [extracellular space] + Succinate [extracellular space] ⇌ proton [cytosol] + Succinate [cytosol]. succinate transport via proton symport, no gene assigned.
- Phosphoenolpyruvate [cytosol] + Sucrose [extracellular space] → Pyruvate [cytosol] + Sucrose 6-phosphate [cytosol]. sucrose transport via PEP:Pyr PTS (EC 2.7.1.69), encoded by unknown genes and SMA679_RS03505.
- proton [cytosol] + Thiamin [extracellular space] ⇌ proton [extracellular space] + Thiamin [cytosol]. Thiamine Transport in via Proton Antiport, no gene assigned.
- Phosphoenolpyruvate [cytosol] + Trehalose [extracellular space] → Pyruvate [cytosol] + alpha,alpha-Trehalose 6-phosphate [cytosol]. trehalose transport via PEP:Pyr PTS (EC 2.7.1.69), encoded by unknown genes and SMA679_RS03505 and unknown gene.
- proton [extracellular space] + L-tyrosine [extracellular space] ⇌ proton [cytosol] + L-tyrosine [cytosol]. L-tyrosine reversible transport via proton symport, no gene assigned.
- proton [extracellular space] + uracil [extracellular space] → proton [cytosol] + uracil [cytosol]. uracil transport in via proton symport, encoded by SMA679_RS06170.
- ATP [cytosol] + Water [cytosol] + L-valine [extracellular space] → ADP [cytosol] + proton [cytosol] + hydrogenphosphate [cytosol] + L-valine [cytosol]. L-valine transport via ABC system, encoded by SMA679_RS08410 or SMA679_RS08420 or SMA679_RS08415 or SMA679_RS08425.
- proton [extracellular space] + L-valine [extracellular space] ⇌ proton [cytosol] + L-valine [cytosol]. L-valine reversible transport via proton symport, encoded by SMA679_RS08825 or SMA679_RS06560.
- proton [extracellular space] + Xanthine [extracellular space] → proton [cytosol] + Xanthine [cytosol]. xanthine transport in via proton symport, encoded by SMA679_RS04785.
- ATP [cytosol] + Water [cytosol] + Zinc [extracellular space] → ADP [cytosol] + proton [cytosol] + hydrogenphosphate [cytosol] + Zinc [cytosol]. zinc transport via ABC system (EC 3.6.3.5), encoded by unknown gene and (SMA679_RS09620 or SMA679_RS00720) and SMA679_RS00725.
- L-arginine [extracellular space] + Ornithine [cytosol] ⇌ L-arginine [cytosol] + Ornithine [extracellular space]. Y+Lat2 Utilized Transport, encoded by SMA679_RS09790.
- Chloride [extracellular space] ⇌ Chloride [cytosol]. Major Facilitator(MFS) TCDB:2.A.1.14.6, encoded by SMA679_RS04265 or SMA679_RS07540.
- ATP [cytosol] + Cu2+ [extracellular space] + Water [cytosol] → ADP [cytosol] + Cu2+ [cytosol] + proton [cytosol] + hydrogenphosphate [cytosol]. Copper transport via ABC system (EC 3.6.3.4), encoded by SMA679_RS07810 or SMA679_RS03135 or SMA679_RS10760 or SMA679_RS02160 or SMA679_RS09945.
- ATP [cytosol] + Cu2+ [cytosol] + Water [cytosol] → ADP [cytosol] + Cu2+ [extracellular space] + proton [cytosol] + hydrogenphosphate [cytosol]. Copper export via ATPase (EC 3.6.3, 3.6.3.4), encoded by SMA679_RS10760 or SMA679_RS02160 or SMA679_RS09945 or SMA679_RS07810 or SMA679_RS03135.
- potassium [extracellular space] ⇌ potassium [cytosol]. potassium transport via uniport reversible (facilitated diffusion), no gene assigned.
- proton [extracellular space] + potassium [cytosol] → proton [cytosol] + potassium [extracellular space]. potassium proton antiporter irreversible, encoded by (SMA679_RS08620 or SMA679_RS08790) or (SMA679_RS08615 or SMA679_RS08795).
- ATP [cytosol] + Water [cytosol] + magnesium [extracellular space] → ADP [cytosol] + proton [cytosol] + magnesium [cytosol] + hydrogenphosphate [cytosol]. magnesium transport via ABC system (EC 3.6.3.2), no gene assigned.
- magnesium [cytosol] ⇌ magnesium [extracellular space]. magnesium transport in/out via permease (no H+), encoded by SMA679_RS09105 or SMA679_RS09670.